Pathway: Biosynthesis of nucleotide sugars - Oncorhynchus mykiss (rainbow trout)
KEGG pathway omy01250
Organism: Oncorhynchus mykiss (rainbow trout) (Eukaryotes > Animals > Fishes > other Teleostei)
The steps and any description are KEGG's general ones. This genome's genes are matched to them by orthology.
Class: Pathway map

CMP-Neu5Ac/Neu5Gc biosynthesis, animals, UDP-GlcNAc => CMP-Neu5Ac => CMP-Neu5Gc (module M00955, complete in this genome):
1. UDP-N-acetyl-alpha-D-glucosamine => N-Acetyl-D-mannosamine. UDP-N-acetyl-alpha-D-glucosamine + H2O <=> N-Acetyl-D-mannosamine + UDP (R00414, EC 3.2.1.183). Catalysed by bifunctional UDP-N-acetylglucosamine 2-epimerase / N-acetylmannosamine kinase: 110498664, gne (110534456).
2. N-Acetyl-D-mannosamine => N-Acetyl-D-mannosamine 6-phosphate. ATP + N-Acetyl-D-mannosamine <=> ADP + N-Acetyl-D-mannosamine 6-phosphate (R02705, EC 2.7.1.60). Catalysed by bifunctional UDP-N-acetylglucosamine 2-epimerase / N-acetylmannosamine kinase: 110498664, gne.
3. N-Acetyl-D-mannosamine 6-phosphate => N-Acetylneuraminate 9-phosphate. N-Acetylneuraminate 9-phosphate + Orthophosphate <=> N-Acetyl-D-mannosamine 6-phosphate + Phosphoenolpyruvate + H2O (R04435, EC 2.5.1.56, 2.5.1.57). Catalysed by sialic acid synthase: 110497423, 110497424, 110534455.
4. N-Acetylneuraminate 9-phosphate => N-Acetylneuraminate. N-Acetylneuraminate 9-phosphate + H2O <=> N-Acetylneuraminate + Orthophosphate (R01805, EC 3.1.3.29). Catalysed by N-acylneuraminate-9-phosphatase: nanp (110502296).
5. N-Acetylneuraminate <=> CMP-N-acetylneuraminate. CTP + N-Acetylneuraminate <=> Diphosphate + CMP-N-acetylneuraminate (R01117, EC 2.7.7.43). Catalysed by N-acylneuraminate/3-deoxy-D-glycero-D-galacto-nononate cytidylyltransferase: cmas (100135794), 110490643, 110497426, 118936248, 118942883.
6. CMP-N-acetylneuraminate <=> CMP-N-glycoloylneuraminate. CMP-N-acetylneuraminate + 2 Ferrocytochrome b5 + Oxygen + 2 H+ <=> CMP-N-glycoloylneuraminate + 2 Ferricytochrome b5 + H2O (R01115, EC 1.14.18.2). Catalysed by CMP-N-acetylneuraminate monooxygenase: 110499771, 110499779, 110499782, 110500969, 110500972, 110518324.

UDP-GlcNAc biosynthesis, eukaryotes, Fru-6P => UDP-GlcNAc (module M00892, complete in this genome):
1. D-Fructose 6-phosphate => D-Glucosamine 6-phosphate. L-Glutamine + D-Fructose 6-phosphate <=> L-Glutamate + D-Glucosamine 6-phosphate (R00768, EC 2.6.1.16). Catalysed by glutamine---fructose-6-phosphate transaminase (isomerizing): 110488607, 110504813, gfpt2 (110510205), 110525654, 110536024.
2. D-Glucosamine 6-phosphate => N-Acetyl-D-glucosamine 6-phosphate. Acetyl-CoA + D-Glucosamine 6-phosphate <=> CoA + N-Acetyl-D-glucosamine 6-phosphate (R02058, EC 2.3.1.4). Catalysed by glucosamine-phosphate N-acetyltransferase: gnpnat1 (110505229).
3. N-Acetyl-D-glucosamine 6-phosphate <=> N-Acetyl-alpha-D-glucosamine 1-phosphate (R08193, EC 5.4.2.3). Catalysed by phosphoacetylglucosamine mutase: pgm3 (110522324).
4. N-Acetyl-alpha-D-glucosamine 1-phosphate => UDP-N-acetyl-alpha-D-glucosamine. UTP + N-Acetyl-alpha-D-glucosamine 1-phosphate <=> Diphosphate + UDP-N-acetyl-alpha-D-glucosamine (R00416, EC 2.7.7.23). Catalysed by UDP-N-acetylglucosamine/UDP-N-acetylgalactosamine diphosphorylase: 110521690, uap1l1 (110523263), 110524574.

UDP-Glc biosynthesis, Glc => UDP-Glc (module M00549, complete in this genome):
1. alpha-D-Glucose => alpha-D-Glucose 6-phosphate. ATP + alpha-D-Glucose <=> ADP + alpha-D-Glucose 6-phosphate (R01786, EC 2.7.1.1, 2.7.1.2). Catalysed by hexokinase: 100136279, 110485868, 110499407, hk1 (110502729), hkdc1 (110502730), hk2 (110525863), 110536248, 110537523; glucokinase: gk (100135866), 110536311.
2. alpha-D-Glucose 6-phosphate => D-Glucose 1-phosphate. D-Glucose 1-phosphate <=> alpha-D-Glucose 6-phosphate (R00959, EC 5.4.2.2). Catalysed by phosphoglucomutase: 110521805, pgm1 (110524734), 110530019; phosphoglucomutase / phosphopentomutase: pgm2 (110518262).
3. D-Glucose 1-phosphate => UDP-glucose. UTP + D-Glucose 1-phosphate <=> Diphosphate + UDP-glucose (R00289, EC 2.7.7.9). Catalysed by UTP--glucose-1-phosphate uridylyltransferase: 110486011, 110493726, 110531757, ugp2b (118943941).

GDP-Man biosynthesis, Man => GDP-Man (module M01015, complete in this genome):
1. D-Mannose => D-Mannose 6-phosphate. ATP + D-Mannose <=> ADP + D-Mannose 6-phosphate (R01326, EC 2.7.1.1). Catalysed by hexokinase: 100136279, 110485868, 110499407, hk1, hkdc1, hk2, 110536248, 110537523.
2. D-Mannose 6-phosphate <=> D-Mannose 1-phosphate (R01818, EC 5.4.2.8). Catalysed by phosphomannomutase: pmm1 (110486421), 110514760, pmm2 (110517593), 110538367.
3. D-Mannose 1-phosphate => GDP-mannose. GTP + D-Mannose 1-phosphate <=> Diphosphate + GDP-mannose (R00885, EC 2.7.7.13). Catalysed by mannose-1-phosphate guanylyltransferase: 110501540, 110520030, gmppb (110528640).

UDP-Gal biosynthesis, Gal => UDP-Gal (module M00554, complete in this genome):
1. alpha-D-Galactose => alpha-D-Galactose 1-phosphate. ATP + alpha-D-Galactose <=> ADP + alpha-D-Galactose 1-phosphate (R01092, EC 2.7.1.6). Catalysed by galactokinase: galk1 (110491332).
2. alpha-D-Galactose 1-phosphate => UDP-alpha-D-galactose. UDP-glucose + alpha-D-Galactose 1-phosphate <=> D-Glucose 1-phosphate + UDP-alpha-D-galactose (R00955, EC 2.7.7.12). Catalysed by UDPglucose--hexose-1-phosphate uridylyltransferase: galt (110536858).

GDP-L-Fuc biosynthesis, GDP-Man => GDP-L-Fuc (module M01016, complete in this genome):
1. GDP-mannose => GDP-4-dehydro-6-deoxy-D-mannose. GDP-mannose <=> GDP-4-dehydro-6-deoxy-D-mannose + H2O (R00888, EC 4.2.1.47). Catalysed by GDPmannose 4,6-dehydratase: gmds (110523014).
2. GDP-4-dehydro-6-deoxy-D-mannose => GDP-L-fucose. GDP-L-fucose + NADP+ <=> GDP-4-dehydro-6-deoxy-D-mannose + NADPH + H+ (R05692, EC 1.1.1.271). Catalysed by GDP-L-fucose synthase: 110485217, 110521749, 110524651, 110538724.

GDP-L-Fuc biosynthesis, L-Fuc => GDP-L-Fuc (module M01001, complete in this genome):
1. L-Fucose => L-Fucose 1-phosphate. ATP + L-Fucose <=> ADP + L-Fucose 1-phosphate (R03161, EC 2.7.1.52). Catalysed by fucokinase: fcsk (110490736).
2. L-Fucose 1-phosphate => GDP-L-fucose. GTP + L-Fucose 1-phosphate <=> Diphosphate + GDP-L-fucose (R01951, EC 2.7.7.30). Catalysed by fucose-1-phosphate guanylyltransferase: fpgt (110524057).

UDP-Xyl/L-Ara biosynthesis, UDP-Glc => UDP-Xyl => UDP-L-Ala (module M00997, partly present):
1. UDP-glucose => UDP-glucuronate. UDP-glucose + H2O + 2 NAD+ <=> UDP-glucuronate + 2 NADH + 2 H+ (R00286, EC 1.1.1.22). Catalysed by UDPglucose 6-dehydrogenase: 110510099, 110518820, 110534110, 118936829.
2. UDP-glucuronate => UDP-D-xylose. UDP-glucuronate <=> UDP-D-xylose + CO2 (R01384, EC 4.1.1.35). Catalysed by UDP-glucuronate decarboxylase: uxs1 (110520548).
3. UDP-D-xylose <=> UDP-L-arabinose. Reaction R01473. No gene is listed for this step.

UDP-GlcA biosynthesis, myo-inositol => GlcA => UDP-GlcA (module M00994, partly present):
1. myo-Inositol => D-Glucuronate. myo-Inositol + Oxygen <=> D-Glucuronate + H2O (R01184, EC 1.13.99.1). Catalysed by inositol oxygenase: miox (110496439).
2. D-Glucuronate => D-Glucuronate 1-phosphate. ATP + D-Glucuronate <=> ADP + D-Glucuronate 1-phosphate (R01476, EC 2.7.1.43). Catalysed by glucuronokinase: gkup (110503760).
3. D-Glucuronate 1-phosphate => UDP-glucuronate. Reaction R01381. No gene is listed for this step.

Further reactions:
- dTDP-glucose => dTDP-4-oxo-6-deoxy-D-glucose. dTDP-glucose <=> dTDP-4-oxo-6-deoxy-D-glucose + H2O (R06513, EC 4.2.1.46). Catalysed by dTDP-glucose 4,6-dehydratase: 110495670, 110527337.
- D-Fructose 6-phosphate <=> D-Mannose 6-phosphate. D-Mannose 6-phosphate <=> D-Fructose 6-phosphate (R00772, EC 5.3.1.8). Catalysed by mannose-6-phosphate isomerase: mpi (110491879).
- N-Acetyl-alpha-D-galactosamine 1-phosphate => UDP-N-acetyl-D-galactosamine. UTP + N-Acetyl-alpha-D-galactosamine 1-phosphate <=> Diphosphate + UDP-N-acetyl-D-galactosamine (R10183, EC 2.7.7.83). Catalysed by UDP-N-acetylglucosamine/UDP-N-acetylgalactosamine diphosphorylase: 110521690, uap1l1, 110524574.
- D-Mannose 6-phosphate => 3-Deoxy-D-glycero-D-galacto-non-2-ulopyranosonate 9-phosphate. Phosphoenolpyruvate + D-Mannose 6-phosphate + H2O <=> 3-Deoxy-D-glycero-D-galacto-non-2-ulopyranosonate 9-phosphate + Orthophosphate (R11439, EC 2.5.1.132). Catalysed by sialic acid synthase: 110497423, 110497424, 110534455.
- 3-Deoxy-D-glycero-D-galacto-non-2-ulopyranosonate => CMP-3-deoxy-D-glycero-D-galacto-non-2-ulopyranosonate. CTP + 3-Deoxy-D-glycero-D-galacto-non-2-ulopyranosonate <=> Diphosphate + CMP-3-deoxy-D-glycero-D-galacto-non-2-ulopyranosonate (R11441, EC 2.7.7.92). Catalysed by N-acylneuraminate/3-deoxy-D-glycero-D-galacto-nononate cytidylyltransferase: cmas, 110490643, 110497426, 118936248, 118942883.
- N-Acetyl-D-glucosamine => N-Acetyl-D-glucosamine 6-phosphate. ATP + N-Acetyl-D-glucosamine <=> ADP + N-Acetyl-D-glucosamine 6-phosphate (R01201, EC 2.7.1.59). Catalysed by N-acetylglucosamine kinase: nagk (110531409).
- UDP-glucose <=> UDP-alpha-D-galactose (R00291, EC 5.1.3.2). Catalysed by UDP-glucose 4-epimerase: gale (100305343), 110505424.
- alpha-D-Glucose 6-phosphate <=> D-Fructose 6-phosphate (R13199, EC 5.3.1.9). Catalysed by glucose-6-phosphate isomerase: gpia (110499257), gpib (110506724), 110526588.
- D-Fructose => D-Fructose 6-phosphate. ATP + D-Fructose <=> ADP + D-Fructose 6-phosphate (R00760, EC 2.7.1.1). Catalysed by hexokinase: 100136279, 110485868, 110499407, hk1, hkdc1, hk2, 110536248, 110537523.
- D-Glucosamine => D-Glucosamine 6-phosphate. ATP + D-Glucosamine <=> ADP + D-Glucosamine 6-phosphate (R01961, EC 2.7.1.1). Catalysed by hexokinase: 100136279, 110485868, 110499407, hk1, hkdc1, hk2, 110536248, 110537523.
- N-Acetyl-D-galactosamine => N-Acetyl-alpha-D-galactosamine 1-phosphate. N-Acetyl-D-galactosamine + ATP <=> N-Acetyl-alpha-D-galactosamine 1-phosphate + ADP (R08967, EC 2.7.1.157). Catalysed by N-acetylgalactosamine kinase: galk2 (110500811).

Modules complete in this genome:
- UDP-Glc biosynthesis, Glc => UDP-Glc (M00549)
- UDP-Gal biosynthesis, Gal => UDP-Gal (M00554)
- UDP-GlcNAc biosynthesis, eukaryotes, Fru-6P => UDP-GlcNAc (M00892)
- CMP-Neu5Ac/Neu5Gc biosynthesis, animals, UDP-GlcNAc => CMP-Neu5Ac => CMP-Neu5Gc (M00955)
- GDP-L-Fuc biosynthesis, GDP-Man => GDP-L-Fuc (M01016)
- UDP-GlcNAc biosynthesis, GlcNAc => UDP-GlcNAc (M01003)
- GDP-Man biosynthesis, Man => GDP-Man (M01015)
- GDP-L-Fuc biosynthesis, L-Fuc => GDP-L-Fuc (M01001)
- GDP-Man biosynthesis, Fru-6P => GDP-Man (M01000)
